A KEGG organism pathway
Organism: Enterobacter hormaechei subsp. xiangfangensis 34399 (Prokaryotes > Bacteria > Enterobacteria > Enterobacter)
The steps and any description are KEGG's general ones. This genome's genes are matched to them by orthology.

[Genes]
* LI66_09680: endonuclease III [K10773; EC 3.2.2.-, 4.2.99.18]
* LI66_16480: uracil-DNA glycosylase [K03648; EC 3.2.2.27]
* LI66_18810: adenine glycosylase [K03575; EC 3.2.2.31]
* LI66_00655: formamidopyrimidine-DNA glycosylase [K10563; EC 3.2.2.23, 4.2.99.18]
* LI66_06225: endonuclease VIII [K05522; EC 3.2.2.-, 4.2.99.18]
* LI66_14630: 3-methyladenine DNA glycosylase [K01247; EC 3.2.2.21]
* LI66_01155: 3-methyladenine DNA glycosylase [K01246; EC 3.2.2.20]
* LI66_19455: formamidopyrimidine-DNA glycosylase [K03649; EC 3.2.2.28]
* LI66_08995: hypothetical protein [K01142; EC 3.1.11.2]
* LI66_14960: endonuclease IV [K01151; EC 3.1.21.2]
* LI66_22585: DNA polymerase I [K02335; EC 2.7.7.7]
* LI66_18455: ssDNA exonuclease RecJ [K07462; EC 3.1.-.-]
* ligB (LI66_00565): NAD-dependent DNA ligase LigB [K01972; EC 6.5.1.2]
* ligA (LI66_15780): NAD-dependent DNA ligase LigA [K01972; EC 6.5.1.2]

Name of this pathway: Base excision repair - Enterobacter hormaechei subsp. xiangfangensis 34399
KEGG pathway eclx03410
Class: Genetic Information Processing > Replication and repair
